One subsystem of EMBL GEMs Burkholderia cepacia ATCC 25416 UCB 717, a genome-scale metabolic model of Burkholderia cepacia ATCC 25416 UCB 717: 7 reactions and 8 genes.
The model file names no subsystems; reactions are grouped by the subsystem or pathway that their identifiers have in BiGG, VMH, KEGG or MetaCyc, so a group may be only a fragment of its pathway.

reaction | equation | compartment | EC | gene rule | PMID
3-hydroxyacyl-CoA dehydratase (3-hydroxyisobutyryl-CoA) (mitochondria) | H2O + 2-Methylprop-2-enoyl-CoA => (S)-3-Hydroxyisobutyryl-CoA | cytosol | 4.2.1.17 | - | -
2 Methylprop 2 enoyl CoA  2 Methylbut 2 enoyl CoA | H2O + Trans-2-Methylbut-2-enoyl-CoA <=> (S)-3-Hydroxy-2-methylbutyryl-CoA | cytosol | 4.2.1.17 | WP_027789613.1 | -
3 hydroxyacyl CoA dehydrogenase  2 Methylacetoacetyl CoA | NAD+ + (S)-3-Hydroxy-2-methylbutyryl-CoA <=> H+ + NADH + 2-Methyl-3-acetoacetyl-CoA | cytosol | 1.1.1.35 | BURCE16_RS14810 [WP_021158421_1] | -
2-Methylacetyl-CoA thiolase | CoA + 2-Methyl-3-acetoacetyl-CoA => Acetyl-CoA + Propanoyl-CoA | cytosol | 2.3.1.9 | WP_027789116.1 or WP_027789158.1 | -
2-oxoisovalerate dehydrogenase (acylating; 4-methyl-2-oxopentaoate) | 4-Methyl-2-oxopentanoate + CoA + NAD+ => CO2 + NADH + Isovaleryl-CoA | cytosol | 1.2.1.25 | lpdA [WP_027787927_1] and WP_027787928.1 and BURCE16_RS06070 [WP_027787930_1] and WP_034195800.1 | -
2-oxoisovalerate dehydrogenase (acylating; 3-methyl-2-oxobutanoate) | 3-Methyl-2-oxobutanoate + CoA + NAD+ => CO2 + NADH + Isobutyryl-CoA | cytosol | 1.2.1.25 | lpdA [WP_027787927_1] and WP_027787928.1 and BURCE16_RS06070 [WP_027787930_1] and WP_034195800.1 | -
2-oxoisovalerate dehydrogenase (acylating; 3-methyl-2-oxopentanoate) | (S)-3-Methyl-2-oxopentanoate + CoA + NAD+ => CO2 + NADH + 2-Methylbutanoyl-CoA | cytosol | 1.2.1.25 | lpdA [WP_027787927_1] and WP_027787928.1 and BURCE16_RS06070 [WP_027787930_1] and WP_034195800.1 | -

Subsystem: Valine, leucine and isoleucine degradation